A KEGG organism pathway
Organism: Larimichthys crocea (large yellow croaker) (Eukaryotes > Animals > Fishes > other Teleostei) (part 3 of 14)
Derived from the reference map by orthology, which does not show that the pathway is active here.

[Reaction sequence 14]
(7) From the product of step 2: (GlcNAc)4 (Man)3 (Asn)1 <=> Core fucose. GDP-L-fucose + G00015 <=> GDP + Core fucose (R05988, EC 2.4.1.68). Catalysed by glycoprotein 6-alpha-L-fucosyltransferase: fut8b (104924926).
(8) Core fucose <=> (Gal)2 (GlcNAc)4 (LFuc)1 (Man)3 (Asn)1. 2 UDP-D-galactose + Core fucose <=> 2 UDP + G00017 (R05989, EC 2.4.1.38). Catalysed by beta-1,4-galactosyltransferase 1: b4galt1l (104938299), 109137286, 109138027; beta-1,4-galactosyltransferase 2: b4galt2 (104917723); beta-1,4-galactosyltransferase 3: 104930288, b4galt3 (104933217).
(9) (Gal)2 (GlcNAc)4 (LFuc)1 (Man)3 (Asn)1 <=> DS 3. 2 CMP-N-acetylneuraminate + G00017 <=> 2 CMP + DS 3 (R05990, EC 2.4.3.1). Catalysed by beta-galactoside alpha-2,6-sialyltransferase (sialyltransferase 1): st6gal1 (104921796).

[Reaction sequence 15]
(1) AMP <=> IMP. AMP + H2O <=> IMP + Ammonia (R00181, EC 3.5.4.6). Catalysed by AMP deaminase: ampd1 (104919518), ampd3b (104925106), ampd2b (104926854), ampd2a (104928120), ampd3a (104930104).
(2) IMP <=> Inosine. IMP + H2O <=> Inosine + Orthophosphate (R01126, EC 3.1.3.5). Catalysed by 5'-nucleotidase: nt5c2b (104921615), nt5c2l1 (104923857), 104924658, nt5c1aa (104926996), nt5m (104929197), nt5c1bb (104934377), 104935125, nt5c2a (104935159); 5'-nucleotidase: 104922149, nt5e (104928537).
(3) From the substrate of step 1: AMP <=> Adenosine. AMP + H2O <=> Adenosine + Orthophosphate (R00183, EC 3.1.3.5). Catalysed by 5'-nucleotidase: nt5c2b, nt5c2l1, 104924658, nt5c1aa, nt5m, nt5c1bb, 104935125, nt5c2a; 5'-nucleotidase: 104922149, nt5e.
(4) Adenosine <=> Inosine. Adenosine + H2O <=> Inosine + Ammonia (R01560, EC 3.5.4.4). Catalysed by adenosine deaminase: ada (104923873); adenosine deaminase CECR1: ada2b (104926740), ada2a (104940276).
(5) Inosine <=> Hypoxanthine. Inosine + Orthophosphate <=> Hypoxanthine + alpha-D-Ribose 1-phosphate (R01863, EC 2.4.2.1). Catalysed by purine-nucleoside phosphorylase: pnp4a (104917949), pnp6 (104929128), pnp5a (104932305), pnp5b (104936488), pnp4b (104937086).
(6) Hypoxanthine <=> Xanthine. Hypoxanthine + NAD+ + H2O <=> Xanthine + NADH + H+ (R01768, EC 1.17.1.4). Catalysed by xanthine dehydrogenase/oxidase: xdh (104938633). Alternatively: Hypoxanthine + Oxygen + H2O <=> Xanthine + Hydrogen peroxide (R01769, EC 1.17.3.2). Catalysed by xanthine dehydrogenase/oxidase: xdh.
(7) Xanthine <=> Urate. Xanthine + NAD+ + H2O <=> Urate + NADH + H+ (R02103, EC 1.17.1.4). Catalysed by xanthine dehydrogenase/oxidase: xdh. Alternatively: Xanthine + H2O + Oxygen <=> Urate + Hydrogen peroxide (R02107, EC 1.17.3.2). Catalysed by xanthine dehydrogenase/oxidase: xdh.

[Reaction sequence 16]
(1) ADP <=> dADP. dADP + Thioredoxin disulfide + H2O <=> Thioredoxin + ADP (R02017, EC 1.17.4.1). Catalysed by ribonucleoside-diphosphate reductase subunit M1: 104919744, 104931438; ribonucleoside-diphosphate reductase subunit M2: rrm2b (104918649), 104938413.
(2) dADP <=> dATP. ATP + dADP <=> ADP + dATP (R01137, EC 2.7.4.6). Catalysed by nucleoside-diphosphate kinase: nme6 (104922434), nme2a (104929282), nme3 (104930331), nme4 (104930348), nme7 (104936825), 104937772; adenylate/nucleoside-diphosphate kinase: ak9 (104922017).
(3) New starting compound: GDP <=> dGDP. dGDP + Thioredoxin disulfide + H2O <=> GDP + Thioredoxin (R02019, EC 1.17.4.1). Catalysed by ribonucleoside-diphosphate reductase subunit M1: 104919744, 104931438; ribonucleoside-diphosphate reductase subunit M2: rrm2b, 104938413.
(4) dGDP <=> dGTP. ATP + dGDP <=> ADP + dGTP (R01857, EC 2.7.4.6). Catalysed by nucleoside-diphosphate kinase: nme6, nme2a, nme3, nme4, nme7, 104937772; adenylate/nucleoside-diphosphate kinase: ak9.
(5) New starting compound: CDP <=> dCDP. dCDP + Thioredoxin disulfide + H2O <=> Thioredoxin + CDP (R02024, EC 1.17.4.1). Catalysed by ribonucleoside-diphosphate reductase subunit M1: 104919744, 104931438; ribonucleoside-diphosphate reductase subunit M2: rrm2b, 104938413.
(6) dCDP <=> dCTP. ATP + dCDP <=> ADP + dCTP (R02326, EC 2.7.4.6). Catalysed by nucleoside-diphosphate kinase: nme6, nme2a, nme3, nme4, nme7, 104937772; adenylate/nucleoside-diphosphate kinase: ak9.
(7) New starting compound: UDP <=> dUDP. dUDP + Thioredoxin disulfide + H2O <=> Thioredoxin + UDP (R02018, EC 1.17.4.1). Catalysed by ribonucleoside-diphosphate reductase subunit M1: 104919744, 104931438; ribonucleoside-diphosphate reductase subunit M2: rrm2b, 104938413.
(8) dUDP <=> dUTP. ATP + dUDP <=> ADP + dUTP (R02331, EC 2.7.4.6). Catalysed by nucleoside-diphosphate kinase: nme6, nme2a, nme3, nme4, nme7, 104937772; adenylate/nucleoside-diphosphate kinase: ak9.

[Reaction sequence 17 (genes listed for only part of it)]
(1) UDP-glucose <=> UDP-glucuronate. UDP-glucose + H2O + 2 NAD+ <=> UDP-glucuronate + 2 NADH + 2 H+ (R00286, EC 1.1.1.22). Catalysed by UDPglucose 6-dehydrogenase: ugdh (104934857).
(2) UDP-glucuronate <=> beta-D-Glucuronoside. UDP-glucuronate + ROH <=> UDP + beta-D-Glucuronoside (R01383, EC 2.4.1.17). Catalysed by glucuronosyltransferase: 104919003, 104925036, 104926350, 104929206, 104938825, 104939222, 104939660, 109136658, 109142320, 109142844.
(3) beta-D-Glucuronoside <=> D-Glucuronate. H2O + beta-D-Glucuronoside <=> D-Glucuronate + Alcohol (R01478, EC 3.2.1.31). Catalysed by beta-glucuronidase: gusb (104928770); klotho: kl (104928209).
(4) D-Glucuronate <=> L-Gulonate. L-Gulonate + NADP+ <=> D-Glucuronate + NADPH + H+ (R01481, EC 1.1.1.2). Catalysed by alcohol dehydrogenase (NADP+): akr1a1a (104921221), akr1a1b (104937447).
(5) L-Gulonate <=> 3-Dehydro-L-gulonate. L-Gulonate + NAD+ <=> 3-Dehydro-L-gulonate + NADH + H+ (R02640, EC 1.1.1.45). Catalysed by L-gulonate 3-dehydrogenase: cryl1 (104934840).
(6) 3-Dehydro-L-gulonate <=> L-Xylulose. Reaction R01905. No gene is listed for this step.
(7) L-Xylulose <=> Xylitol. Xylitol + NADP+ <=> L-Xylulose + NADPH + H+ (R01904, EC 1.1.1.10). Catalysed by L-xylulose reductase: dcxr (104929535).
(8) Xylitol <=> D-Xylulose. Xylitol + NAD+ <=> D-Xylulose + NADH + H+ (R01896, EC 1.1.1.14). Catalysed by L-iditol 2-dehydrogenase: sord (104919242).
(9) D-Xylulose <=> D-Xylulose 5-phosphate. ATP + D-Xylulose <=> ADP + D-Xylulose 5-phosphate (R01639, EC 2.7.1.17). Catalysed by xylulokinase: xylb (104934794).

[Reaction sequence 18 (genes listed for only part of it)]
(1) Heparan sulfate <=> (GlcA)2 (GlcN)1 (GlcNAc)1 (LIdoA)1 (S)4. Heparan sulfate + H2O <=> Heparan sulfate + G13034 (R07811, EC 3.2.1.166, 3.2.1.-). Catalysed by heparanase: hpse (104939605); heparanase 2: hpse2 (104930784).
(2) (GlcA)2 (GlcN)1 (GlcNAc)1 (LIdoA)1 (S)4 <=> (GlcA)2 (GlcN)1 (GlcNAc)1 (LIdoA)1 (S)3. G13034 + H2O <=> G13035 + Sulfate (R07812, EC 3.1.6.13). Catalysed by iduronate 2-sulfatase: ids (104932265).
(3) (GlcA)2 (GlcN)1 (GlcNAc)1 (LIdoA)1 (S)3 <=> (GlcA)2 (GlcN)1 (GlcNAc)1 (S)3. G13035 + H2O <=> G13036 + L-Iduronic acid (R07813, EC 3.2.1.76). Catalysed by L-iduronidase: idua (104939129).
(4) (GlcA)2 (GlcN)1 (GlcNAc)1 (S)3 <=> (GlcA)2 (GlcN)1 (GlcNAc)1 (S)2. G13036 + H2O <=> G13037 + Sulfate (R07814, EC 3.10.1.1). Catalysed by N-sulfoglucosamine sulfohydrolase: sgsh (104930251).
(5) (GlcA)2 (GlcN)1 (GlcNAc)1 (S)2 <=> (GlcA)2 (GlcNAc)2 (S)2. Acetyl-CoA + G13037 <=> CoA + G13038 (R07815, EC 2.3.1.78). Catalysed by heparan-alpha-glucosaminide N-acetyltransferase: si:dkey-192p21.6 (104921898), hgsnat (104930930).
(6) (GlcA)2 (GlcNAc)2 (S)2 <=> (GlcA)2 (GlcNAc)1 (S)2. G13038 + H2O <=> G13039 + N-Acetyl-D-glucosamine (R07816, EC 3.2.1.50). Catalysed by alpha-N-acetylglucosaminidase: naglu (104937988).
(7) (GlcA)2 (GlcNAc)1 (S)2 <=> (GlcA)2 (GlcNAc)1 (S)1. Reaction R07817. No gene is listed for this step.
(8) (GlcA)2 (GlcNAc)1 (S)1 <=> (GlcA)1 (GlcNAc)1 (S)1. G13040 + H2O <=> G09660 + D-Glucuronate (R07818, EC 3.2.1.31). Catalysed by beta-glucuronidase: gusb.
(9) (GlcA)1 (GlcNAc)1 (S)1 <=> (GlcA)1 (GlcNAc)1. G09660 + H2O <=> G02632 + Sulfate (R07819, EC 3.1.6.14). Catalysed by N-acetylglucosamine-6-sulfatase: gnsb (104931705), gnsa (104933096).

[Reaction sequence 19]
(1) (6Z,9Z,12Z,15Z,18Z,21Z)-Tetracosahexaenoyl-CoA => (2E,6Z,9Z,12Z,15Z,18Z,21Z)-Tetracosaheptaenoyl-CoA. (6Z,9Z,12Z,15Z,18Z,21Z)-Tetracosahexaenoyl-CoA + Oxygen <=> (2E,6Z,9Z,12Z,15Z,18Z,21Z)-Tetracosaheptaenoyl-CoA + Hydrogen peroxide (R07934, EC 1.3.3.6). Catalysed by acyl-CoA oxidase: acox1, acox3.
(2) (2E,6Z,9Z,12Z,15Z,18Z,21Z)-Tetracosaheptaenoyl-CoA => (3R,6Z,9Z,12Z,15Z,18Z,21Z)-3-Hydroxytetracosahexaenoyl-CoA. (3R,6Z,9Z,12Z,15Z,18Z,21Z)-3-Hydroxytetracosahexaenoyl-CoA <=> (2E,6Z,9Z,12Z,15Z,18Z,21Z)-Tetracosaheptaenoyl-CoA + H2O (R07935, EC 4.2.1.119). Catalysed by (3R)-3-hydroxyacyl-CoA dehydrogenase / 3a,7a,12a-trihydroxy-5b-cholest-24-enoyl-CoA hydratase / enoyl-CoA hydratase 2: hsd17b4 (104920820).
(3) (3R,6Z,9Z,12Z,15Z,18Z,21Z)-3-Hydroxytetracosahexaenoyl-CoA => (6Z,9Z,12Z,15Z,18Z,21Z)-3-Oxotetracosahexaenoyl-CoA. (3R,6Z,9Z,12Z,15Z,18Z,21Z)-3-Hydroxytetracosahexaenoyl-CoA + NAD+ <=> (6Z,9Z,12Z,15Z,18Z,21Z)-3-Oxotetracosahexaenoyl-CoA + NADH + H+ (R07936, EC 1.1.1.-). Catalysed by (3R)-3-hydroxyacyl-CoA dehydrogenase / 3a,7a,12a-trihydroxy-5b-cholest-24-enoyl-CoA hydratase / enoyl-CoA hydratase 2: hsd17b4.
(4) (6Z,9Z,12Z,15Z,18Z,21Z)-3-Oxotetracosahexaenoyl-CoA => (4Z,7Z,10Z,13Z,16Z,19Z)-Docosahexaenoyl-CoA. (4Z,7Z,10Z,13Z,16Z,19Z)-Docosahexaenoyl-CoA + Acetyl-CoA <=> CoA + (6Z,9Z,12Z,15Z,18Z,21Z)-3-Oxotetracosahexaenoyl-CoA (R07937, EC 2.3.1.16, 2.3.1.176). Catalysed by acetyl-CoA acyltransferase 1: acaa1; sterol carrier protein 2: scp2a (104936979).
(5) New starting compound: (6Z,9Z,12Z,15Z,18Z)-Tetracosapentaenoyl-CoA => (2E,6Z,9Z,12Z,15Z,18Z)-Tetracosahexaenoyl-CoA. (6Z,9Z,12Z,15Z,18Z)-Tetracosapentaenoyl-CoA + Oxygen <=> (2E,6Z,9Z,12Z,15Z,18Z)-Tetracosahexaenoyl-CoA + Hydrogen peroxide (R07950, EC 1.3.3.6). Catalysed by acyl-CoA oxidase: acox1, acox3.
(6) (2E,6Z,9Z,12Z,15Z,18Z)-Tetracosahexaenoyl-CoA => (3R,6Z,9Z,12Z,15Z,18Z)-3-Hydroxytetracosapentaenoyl-CoA. (3R,6Z,9Z,12Z,15Z,18Z)-3-Hydroxytetracosapentaenoyl-CoA <=> (2E,6Z,9Z,12Z,15Z,18Z)-Tetracosahexaenoyl-CoA + H2O (R07951, EC 4.2.1.119). Catalysed by (3R)-3-hydroxyacyl-CoA dehydrogenase / 3a,7a,12a-trihydroxy-5b-cholest-24-enoyl-CoA hydratase / enoyl-CoA hydratase 2: hsd17b4.
(7) (3R,6Z,9Z,12Z,15Z,18Z)-3-Hydroxytetracosapentaenoyl-CoA => (6Z,9Z,12Z,15Z,18Z)-3-Oxotetracosapentaenoyl-CoA. (3R,6Z,9Z,12Z,15Z,18Z)-3-Hydroxytetracosapentaenoyl-CoA + NAD+ <=> (6Z,9Z,12Z,15Z,18Z)-3-Oxotetracosapentaenoyl-CoA + NADH + H+ (R07952, EC 1.1.1.-). Catalysed by (3R)-3-hydroxyacyl-CoA dehydrogenase / 3a,7a,12a-trihydroxy-5b-cholest-24-enoyl-CoA hydratase / enoyl-CoA hydratase 2: hsd17b4.
(8) (6Z,9Z,12Z,15Z,18Z)-3-Oxotetracosapentaenoyl-CoA => (4Z,7Z,10Z,13Z,16Z)-Docosapentaenoyl-CoA. (4Z,7Z,10Z,13Z,16Z)-Docosapentaenoyl-CoA + Acetyl-CoA <=> CoA + (6Z,9Z,12Z,15Z,18Z)-3-Oxotetracosapentaenoyl-CoA (R07953, EC 2.3.1.16, 2.3.1.176). Catalysed by acetyl-CoA acyltransferase 1: acaa1; sterol carrier protein 2: scp2a.

[Reaction sequence 20]
(1) Glycine <=> 5-Aminolevulinate. Succinyl-CoA + Glycine <=> 5-Aminolevulinate + CoA + CO2 (R00830, EC 2.3.1.37). Catalysed by 5-aminolevulinate synthase: 104919653, alas2 (104920213), alas1 (104931401).
(2) 5-Aminolevulinate <=> Porphobilinogen. 2 5-Aminolevulinate <=> Porphobilinogen + 2 H2O (R00036, EC 4.2.1.24). Catalysed by porphobilinogen synthase: alad (104922885).
(3) Porphobilinogen <=> Hydroxymethylbilane. 4 Porphobilinogen + H2O <=> Hydroxymethylbilane + 4 Ammonia (R00084, EC 2.5.1.61). Catalysed by hydroxymethylbilane synthase: hmbs (104926455).
(4) Hydroxymethylbilane <=> Uroporphyrinogen III. Hydroxymethylbilane <=> Uroporphyrinogen III + H2O (R03165, EC 4.2.1.75). Catalysed by uroporphyrinogen-III synthase: uros (104924960).
(5) Uroporphyrinogen III <=> Coproporphyrinogen III. Uroporphyrinogen III <=> Coproporphyrinogen III + 4 CO2 (R03197, EC 4.1.1.37). Catalysed by uroporphyrinogen decarboxylase: urod (104929982).
(6) Coproporphyrinogen III <=> Protoporphyrinogen IX. Coproporphyrinogen III + Oxygen <=> Protoporphyrinogen IX + 2 CO2 + 2 H2O (R03220, EC 1.3.3.3). Catalysed by coproporphyrinogen III oxidase: cpox (104920248).
(7) Protoporphyrinogen IX <=> Protoporphyrin. Protoporphyrinogen IX + 3 Oxygen <=> Protoporphyrin + 3 Hydrogen peroxide (R03222, EC 1.3.3.4). Catalysed by protoporphyrinogen/coproporphyrinogen III oxidase: ppox (104936134).
(8) Protoporphyrin <=> Heme. Protoporphyrin + Fe2+ <=> Heme + 2 H+ (R00310, EC 4.98.1.1). Catalysed by protoporphyrin/coproporphyrin ferrochelatase: fech (104923899).

[Reaction sequence 21]
(1) L-Tryptophan <=> L-Formylkynurenine. L-Tryptophan + Oxygen <=> L-Formylkynurenine (R00678, EC 1.13.11.11, 1.13.11.52). Catalysed by tryptophan 2,3-dioxygenase: tdo2a (104917915); indoleamine 2,3-dioxygenase: 104929405, ido1 (104931154).
(2) L-Formylkynurenine <=> L-Kynurenine. L-Formylkynurenine + H2O <=> Formate + L-Kynurenine (R01959, EC 3.5.1.9). Catalysed by arylformamidase: afmid (104922272).
(3) L-Kynurenine <=> 3-Hydroxy-L-kynurenine. L-Kynurenine + Oxygen + NADPH + H+ <=> 3-Hydroxy-L-kynurenine + NADP+ + H2O (R01960, EC 1.14.13.9). Catalysed by kynurenine 3-monooxygenase: kmo (104921912).
(4) 3-Hydroxy-L-kynurenine <=> 3-Hydroxyanthranilate. 3-Hydroxy-L-kynurenine + H2O <=> 3-Hydroxyanthranilate + L-Alanine (R02668, EC 3.7.1.3). Catalysed by kynureninase: kynu (104937224).
(5) 3-Hydroxyanthranilate <=> 2-Amino-3-carboxymuconate semialdehyde. 3-Hydroxyanthranilate + Oxygen <=> 2-Amino-3-carboxymuconate semialdehyde (R02665, EC 1.13.11.6). Catalysed by 3-hydroxyanthranilate 3,4-dioxygenase: haao (104925901).
(6) 2-Amino-3-carboxymuconate semialdehyde <=> Quinolinate. Quinolinate + H2O <=> 2-Amino-3-carboxymuconate semialdehyde (R04293). Non-enzymatic.
(7) Quinolinate <=> Nicotinate D-ribonucleotide. Nicotinate D-ribonucleotide + Diphosphate + CO2 <=> Quinolinate + 5-Phospho-alpha-D-ribose 1-diphosphate (R03348, EC 2.4.2.19). Catalysed by nicotinate-nucleotide pyrophosphorylase (carboxylating): qprt (104920397).
(8) Nicotinate D-ribonucleotide <=> Deamino-NAD+. ATP + Nicotinate D-ribonucleotide <=> Diphosphate + Deamino-NAD+ (R03005, EC 2.7.7.1, 2.7.7.18). Catalysed by nicotinamide mononucleotide adenylyltransferase: nmnat1 (104932492), 104933935, nmnat2 (104934704).
(9) Deamino-NAD+ <=> NAD+. ATP + Deamino-NAD+ + L-Glutamine + H2O <=> AMP + Diphosphate + NAD+ + L-Glutamate (R00257, EC 6.3.5.1). Catalysed by NAD+ synthase (glutamine-hydrolysing): nadsyn1 (104934215).

[Reaction sequence 22 (genes listed for only part of it)]
(1) 4-Hydroxybenzoate + all-trans-Polyprenyl diphosphate <=> 4-Hydroxy-3-polyprenylbenzoate. all-trans-Polyprenyl diphosphate + 4-Hydroxybenzoate <=> 4-Hydroxy-3-polyprenylbenzoate + Diphosphate (R05000, EC 2.5.1.39). Catalysed by 4-hydroxybenzoate polyprenyltransferase: coq2 (104918985).
(2) 4-Hydroxy-3-polyprenylbenzoate <=> 3,4-Dihydroxy-5-polyprenylbenzoate. 4-Hydroxy-3-polyprenylbenzoate + 2 Reduced [2Fe-2S] ferredoxin + Oxygen + 2 H+ <=> 3,4-Dihydroxy-5-polyprenylbenzoate + 2 Oxidized [2Fe-2S] ferredoxin + H2O (R08770, EC 1.14.15.45). Catalysed by 4-hydroxy-3-polyprenylbenzoate 5-hydroxylase / 2-methoxy-6-polyprenylphenol 4-hydroxylase: coq6 (104921380).
(3) 3,4-Dihydroxy-5-polyprenylbenzoate <=> 3-Methoxy-4-hydroxy-5-polyprenylbenzoate. 3,4-Dihydroxy-5-polyprenylbenzoate + S-Adenosyl-L-methionine <=> 3-Methoxy-4-hydroxy-5-polyprenylbenzoate + S-Adenosyl-L-homocysteine (R08771, EC 2.1.1.114). Catalysed by polyprenyldihydroxybenzoate methyltransferase / 3-demethylubiquinol 3-O-methyltransferase: coq3 (104937659).
(4) 3-Methoxy-4-hydroxy-5-polyprenylbenzoate <=> 2-Polyprenyl-6-methoxyphenol. 3-Methoxy-4-hydroxy-5-polyprenylbenzoate <=> 2-Polyprenyl-6-methoxyphenol + CO2 (R08772, EC 4.1.1.130). Catalysed by 4-hydroxy-3-methoxy-5-polyprenylbenzoate decarboxylase: coq4 (104925057).
(5) 2-Polyprenyl-6-methoxyphenol <=> 2-Methoxy-6-all-trans-polyprenyl-1,4-benzoquinol. 2-Polyprenyl-6-methoxyphenol + 2 Reduced [2Fe-2S] ferredoxin + Oxygen + 2 H+ <=> 2-Methoxy-6-all-trans-polyprenyl-1,4-benzoquinol + 2 Oxidized [2Fe-2S] ferredoxin + H2O (R13426, EC 1.14.15.46). Catalysed by 4-hydroxy-3-polyprenylbenzoate 5-hydroxylase / 2-methoxy-6-polyprenylphenol 4-hydroxylase: coq6.
(6) 2-Methoxy-6-all-trans-polyprenyl-1,4-benzoquinol <=> 5-Methoxy-2-methyl-3-(all-trans-polyprenyl)benzene-1,4-diol. S-Adenosyl-L-methionine + 2-Methoxy-6-all-trans-polyprenyl-1,4-benzoquinol <=> S-Adenosyl-L-homocysteine + 5-Methoxy-2-methyl-3-(all-trans-polyprenyl)benzene-1,4-diol (R09737, EC 2.1.1.201). Catalysed by 2-methoxy-6-polyprenyl-1,4-benzoquinol methylase: coq5 (104920673).
(7) 5-Methoxy-2-methyl-3-(all-trans-polyprenyl)benzene-1,4-diol => 2-Polyprenyl-3-methyl-6-methoxy-1,4-benzoquinone. Reaction R13456. No gene is listed for this step.
(8) 2-Polyprenyl-3-methyl-6-methoxy-1,4-benzoquinone <=> 2-Polyprenyl-3-methyl-5-hydroxy-6-methoxy-1,4-benzoquinone. 2-Polyprenyl-3-methyl-6-methoxy-1,4-benzoquinone + NADH + Oxygen <=> 2-Polyprenyl-3-methyl-5-hydroxy-6-methoxy-1,4-benzoquinone + NAD+ + H2O (R13408, EC 1.14.13.253). Catalysed by 3-demethoxyubiquinone 3-hydroxylase (NADH): coq7 (104927353).
(9) 2-Polyprenyl-3-methyl-5-hydroxy-6-methoxy-1,4-benzoquinone <=> Ubiquinone. 2-Polyprenyl-3-methyl-5-hydroxy-6-methoxy-1,4-benzoquinone + S-Adenosyl-L-methionine <=> Ubiquinone + S-Adenosyl-L-homocysteine (R08781, EC 2.1.1.64). Catalysed by polyprenyldihydroxybenzoate methyltransferase / 3-demethylubiquinol 3-O-methyltransferase: coq3.

[Reaction sequence 23]
(1) L-Tryptophan <=> L-Formylkynurenine. Reaction R00678 (tdo2a, 104929405, ido1), as in step 1 of reaction sequence 21.
(2) L-Formylkynurenine <=> L-Kynurenine. Reaction R01959 (afmid), as in step 2 of reaction sequence 21.
(3) L-Kynurenine <=> 3-Hydroxy-L-kynurenine. Reaction R01960 (kmo), as in step 3 of reaction sequence 21.
(4) 3-Hydroxy-L-kynurenine <=> 3-Hydroxyanthranilate. Reaction R02668 (kynu), as in step 4 of reaction sequence 21.
(5) 3-Hydroxyanthranilate <=> 2-Amino-3-carboxymuconate semialdehyde. Reaction R02665 (haao), as in step 5 of reaction sequence 21.
(6) 2-Amino-3-carboxymuconate semialdehyde <=> 2-Aminomuconate semialdehyde. 2-Amino-3-carboxymuconate semialdehyde <=> 2-Aminomuconate semialdehyde + CO2 (R04323, EC 4.1.1.45). Catalysed by aminocarboxymuconate-semialdehyde decarboxylase: acmsd (104923136).
(7) 2-Aminomuconate semialdehyde <=> 2-Aminomuconate. 2-Aminomuconate semialdehyde + NAD+ + H2O <=> 2-Aminomuconate + H+ + NADH (R03889, EC 1.2.1.32). Catalysed by aminomuconate-semialdehyde dehydrogenase: aldh8a1 (104925666).

[Reaction sequence 24]
(1) Acetyl-CoA <=> Acetoacetyl-CoA. Reaction R00238 (acat2, acat1, acaa2, hadhb, acaa1), as in step 28 of reaction sequence 2.
(2) Acetoacetyl-CoA + Acetyl-CoA <=> (S)-3-Hydroxy-3-methylglutaryl-CoA. (S)-3-Hydroxy-3-methylglutaryl-CoA + CoA <=> Acetyl-CoA + H2O + Acetoacetyl-CoA (R01978, EC 2.3.3.10). Catalysed by hydroxymethylglutaryl-CoA synthase: hmgcs1 (104933461).
(3) (S)-3-Hydroxy-3-methylglutaryl-CoA <=> (R)-Mevalonate. (R)-Mevalonate + CoA + 2 NADP+ <=> (S)-3-Hydroxy-3-methylglutaryl-CoA + 2 NADPH + 2 H+ (R02082, EC 1.1.1.34). Catalysed by hydroxymethylglutaryl-CoA reductase (NADPH): 104926606, hmgcr (104937871).
(4) (R)-Mevalonate <=> (R)-5-Phosphomevalonate. ATP + (R)-Mevalonate <=> ADP + (R)-5-Phosphomevalonate (R02245, EC 2.7.1.36). Catalysed by mevalonate kinase: mvk (104921256).
(5) (R)-5-Phosphomevalonate <=> (R)-5-Diphosphomevalonate. ATP + (R)-5-Phosphomevalonate <=> ADP + (R)-5-Diphosphomevalonate (R03245, EC 2.7.4.2). Catalysed by phosphomevalonate kinase: pmvk (104937305).
(6) (R)-5-Diphosphomevalonate <=> Isopentenyl diphosphate. ATP + (R)-5-Diphosphomevalonate <=> ADP + Orthophosphate + Isopentenyl diphosphate + CO2 (R01121, EC 4.1.1.33). Catalysed by diphosphomevalonate decarboxylase: mvda (104927406).
(7) Isopentenyl diphosphate <=> Dimethylallyl diphosphate (R01123, EC 5.3.3.2). Catalysed by isopentenyl-diphosphate Delta-isomerase: idi1 (104924701).

[Reaction sequence 25]
(1) Cholesterol <=> 20alpha-Hydroxycholesterol. Cholesterol + Oxygen + 2 H+ + 2 Reduced adrenal ferredoxin <=> 20alpha-Hydroxycholesterol + H2O + 2 Oxidized adrenal ferredoxin (R01454, EC 1.14.15.6). Catalysed by cholesterol monooxygenase (side-chain-cleaving): 104924331.
(2) 20alpha-Hydroxycholesterol <=> 20alpha,22beta-Dihydroxycholesterol. 20alpha-Hydroxycholesterol + Oxygen + 2 Reduced adrenal ferredoxin + 2 H+ <=> 20alpha,22beta-Dihydroxycholesterol + H2O + 2 Oxidized adrenal ferredoxin (R04854, EC 1.14.15.6). Catalysed by cholesterol monooxygenase (side-chain-cleaving): 104924331.
(3) From the substrate of step 1: Cholesterol <=> 22(R)-Hydroxycholesterol. Cholesterol + Oxygen + 2 Reduced adrenal ferredoxin + 2 H+ <=> 22(R)-Hydroxycholesterol + H2O + 2 Oxidized adrenal ferredoxin (R02723, EC 1.14.15.6). Catalysed by cholesterol monooxygenase (side-chain-cleaving): 104924331.
(4) 22(R)-Hydroxycholesterol <=> 20alpha,22beta-Dihydroxycholesterol. 22(R)-Hydroxycholesterol + Oxygen + 2 Reduced adrenal ferredoxin + 2 H+ <=> 20alpha,22beta-Dihydroxycholesterol + H2O + 2 Oxidized adrenal ferredoxin (R04855, EC 1.14.15.6). Catalysed by cholesterol monooxygenase (side-chain-cleaving): 104924331.
(5) 20alpha,22beta-Dihydroxycholesterol <=> Pregnenolone. 20alpha,22beta-Dihydroxycholesterol + Oxygen + 2 Reduced adrenal ferredoxin + 2 H+ <=> 4-Methylpentanal + Pregnenolone + 2 H2O + 2 Oxidized adrenal ferredoxin (R03933, EC 1.14.15.6). Catalysed by cholesterol monooxygenase (side-chain-cleaving): 104924331.
(6) Pregnenolone <=> Progesterone. Pregnenolone + NAD+ <=> Progesterone + NADH + H+ (R02216, EC 1.1.1.145, 5.3.3.1). Catalysed by 3beta-hydroxy-Delta5-steroid dehydrogenase / steroid Delta-isomerase: hsd3b1 (104921488).

[Reaction sequence 26]
(1) Pregnenolone <=> 17alpha-Hydroxypregnenolone. Pregnenolone + [Reduced NADPH---hemoprotein reductase] + Oxygen <=> 17alpha-Hydroxypregnenolone + [Oxidized NADPH---hemoprotein reductase] + H2O (R03783, EC 1.14.14.19). Catalysed by steroid 17alpha-monooxygenase / 17alpha-hydroxyprogesterone deacetylase: cyp17a1 (104935158), cyp17a2 (104936651).
(2) 17alpha-Hydroxypregnenolone <=> Dehydroepiandrosterone. 17alpha-Hydroxypregnenolone + [Reduced NADPH---hemoprotein reductase] + Oxygen <=> Dehydroepiandrosterone + Acetate + [Oxidized NADPH---hemoprotein reductase] + H2O (R08517, EC 1.14.14.32). Catalysed by steroid 17alpha-monooxygenase / 17alpha-hydroxyprogesterone deacetylase: cyp17a1, cyp17a2.
(3) Dehydroepiandrosterone <=> Androstenedione. Dehydroepiandrosterone + NAD+ <=> Androstenedione + NADH + H+ (R01837, EC 1.1.1.145, 5.3.3.1). Catalysed by 3beta-hydroxy-Delta5-steroid dehydrogenase / steroid Delta-isomerase: hsd3b1.
(4) Androstenedione <=> 19-Hydroxyandrost-4-ene-3,17-dione. Androstenedione + [Reduced NADPH---hemoprotein reductase] + Oxygen <=> 19-Hydroxyandrost-4-ene-3,17-dione + [Oxidized NADPH---hemoprotein reductase] + H2O (R01840, EC 1.14.14.14). Catalysed by aromatase: cyp19a1a (104920192), cyp19a1b (104932825).
(5) 19-Hydroxyandrost-4-ene-3,17-dione <=> 19-Oxoandrost-4-ene-3,17-dione. 19-Hydroxyandrost-4-ene-3,17-dione + [Reduced NADPH---hemoprotein reductase] + Oxygen <=> 19-Oxoandrost-4-ene-3,17-dione + [Oxidized NADPH---hemoprotein reductase] + 2 H2O (R04759, EC 1.14.14.14). Catalysed by aromatase: cyp19a1a, cyp19a1b.
(6) 19-Oxoandrost-4-ene-3,17-dione <=> Estrone. 19-Oxoandrost-4-ene-3,17-dione + Oxygen + [Reduced NADPH---hemoprotein reductase] <=> Estrone + Formate + [Oxidized NADPH---hemoprotein reductase] + H2O (R02351, EC 1.14.14.14). Catalysed by aromatase: cyp19a1a, cyp19a1b.

[Reaction sequence 27]
(1) Uracil <=> 5,6-Dihydrouracil. 5,6-Dihydrouracil + NADP+ <=> Uracil + NADPH + H+ (R00978, EC 1.3.1.2). Catalysed by dihydropyrimidine dehydrogenase (NADP+): dpydb (104933920).
(2) 5,6-Dihydrouracil <=> 3-Ureidopropionate. 5,6-Dihydrouracil + H2O <=> 3-Ureidopropionate (R02269, EC 3.5.2.2). Catalysed by dihydropyrimidinase: dpys (104923778).
(3) 3-Ureidopropionate <=> beta-Alanine. 3-Ureidopropionate + H2O <=> beta-Alanine + CO2 + Ammonia (R00905, EC 3.5.1.6). Catalysed by beta-ureidopropionase: upb1 (104926377).
(4) New starting compound: Thymine <=> (R)-5,6-Dihydrothymine. (R)-5,6-Dihydrothymine + NADP+ <=> Thymine + NADPH + H+ (R01415, EC 1.3.1.2). Catalysed by dihydropyrimidine dehydrogenase (NADP+): dpydb.
(5) (R)-5,6-Dihydrothymine <=> (R)-3-Ureidoisobutyrate. (R)-5,6-Dihydrothymine + H2O <=> (R)-3-Ureidoisobutyrate (R03055, EC 3.5.2.2). Catalysed by dihydropyrimidinase: dpys.
(6) (R)-3-Ureidoisobutyrate <=> (R)-3-Amino-2-methylpropanoate. (R)-3-Ureidoisobutyrate + H2O <=> (R)-3-Amino-2-methylpropanoate + CO2 + Ammonia (R04666, EC 3.5.1.6). Catalysed by beta-ureidopropionase: upb1.

[Reaction sequence 28]
(1) L-Tyrosine <=> 3-(4-Hydroxyphenyl)pyruvate. L-Tyrosine + 2-Oxoglutarate <=> 3-(4-Hydroxyphenyl)pyruvate + L-Glutamate (R00734, EC 2.6.1.1, 2.6.1.5). Catalysed by tyrosine aminotransferase: tat; aspartate aminotransferase, cytoplasmic: got1 (104929943), 104930034, got1l1 (109137396); aspartate aminotransferase, mitochondrial: got2 (104927268). Alternatively: L-Tyrosine + H2O + Oxygen <=> 3-(4-Hydroxyphenyl)pyruvate + Ammonia + Hydrogen peroxide (R00729, EC 1.4.3.2). Catalysed by L-amino-acid oxidase: 104937478, 104937491, il4i1 (104940603).
(2) 3-(4-Hydroxyphenyl)pyruvate <=> Homogentisate. 3-(4-Hydroxyphenyl)pyruvate + Oxygen <=> Homogentisate + CO2 (R02521, EC 1.13.11.27). Catalysed by 4-hydroxyphenylpyruvate dioxygenase: hpda (104928774), hpdb (104933654).
(3) Homogentisate <=> 4-Maleylacetoacetate. Homogentisate + Oxygen <=> 4-Maleylacetoacetate (R02519, EC 1.13.11.5). Catalysed by homogentisate 1,2-dioxygenase: hgd (104939936).
(4) 4-Maleylacetoacetate <=> 4-Fumarylacetoacetate (R03181, EC 5.2.1.2). Catalysed by maleylacetoacetate isomerase: gstz1 (104921377).
(5) 4-Fumarylacetoacetate <=> Acetoacetate + Fumarate. Acetoacetate + Fumarate <=> 4-Fumarylacetoacetate + H2O (R01364, EC 3.7.1.2). Catalysed by fumarylacetoacetase: fah (104937983).

[Reaction sequence 29]
(1) GTP <=> Formamidopyrimidine nucleoside triphosphate. GTP + H2O <=> Formamidopyrimidine nucleoside triphosphate (R00428, EC 3.5.4.16). Catalysed by GTP cyclohydrolase IA: gch2 (104923397), 104925908, 104928403, gch1 (104929624).
(2) Formamidopyrimidine nucleoside triphosphate <=> 2,5-Diaminopyrimidine nucleoside triphosphate. Formamidopyrimidine nucleoside triphosphate + H2O <=> 2,5-Diaminopyrimidine nucleoside triphosphate + Formate (R05046, EC 3.5.4.16). Catalysed by GTP cyclohydrolase IA: gch2, 104925908, 104928403, gch1.
(3) 2,5-Diaminopyrimidine nucleoside triphosphate <=> 2,5-Diamino-6-(5'-triphosphoryl-3',4'-trihydroxy-2'-oxopentyl)-amino-4-oxopyrimidine (R05048, EC 3.5.4.16). Catalysed by GTP cyclohydrolase IA: gch2, 104925908, 104928403, gch1.
(4) 2,5-Diamino-6-(5'-triphosphoryl-3',4'-trihydroxy-2'-oxopentyl)-amino-4-oxopyrimidine <=> 7,8-Dihydroneopterin 3'-triphosphate. 7,8-Dihydroneopterin 3'-triphosphate + H2O <=> 2,5-Diamino-6-(5'-triphosphoryl-3',4'-trihydroxy-2'-oxopentyl)-amino-4-oxopyrimidine (R04639, EC 3.5.4.16). Catalysed by GTP cyclohydrolase IA: gch2, 104925908, 104928403, gch1.
(5) 7,8-Dihydroneopterin 3'-triphosphate <=> 6-Pyruvoyltetrahydropterin. 7,8-Dihydroneopterin 3'-triphosphate <=> 6-Pyruvoyltetrahydropterin + Triphosphate (R04286, EC 4.2.3.12). Catalysed by 6-pyruvoyltetrahydropterin/6-carboxytetrahydropterin synthase: pts (104919477).
(6) 6-Pyruvoyltetrahydropterin <=> Tetrahydrobiopterin. Tetrahydrobiopterin + 2 NADP+ <=> 6-Pyruvoyltetrahydropterin + 2 NADPH + 2 H+ (R08208, EC 1.1.1.153). Catalysed by sepiapterin reductase: sprb (104920805), spra (104938175).

[Reaction sequence 30]
(1) UDP <=> dUDP. Reaction R02018 (104919744, 104931438, rrm2b, 104938413), as in step 7 of reaction sequence 16.
(2) dUDP <=> dUTP. Reaction R02331 (nme6, nme2a, nme3, nme4, nme7, 104937772, ak9), as in step 8 of reaction sequence 16.
(3) dUTP <=> dUMP. dUTP + H2O <=> dUMP + Diphosphate (R02100, EC 3.6.1.23). Catalysed by dUTP diphosphatase: dut (104920320).
(4) dUMP <=> dTMP. dUMP + 5,10-Methylenetetrahydrofolate <=> Dihydrofolate + dTMP (R02101, EC 2.1.1.45). Catalysed by thymidylate synthase: tyms (104929557).
(5) dTMP <=> dTDP. ATP + dTMP <=> ADP + dTDP (R02094, EC 2.7.4.9). Catalysed by dTMP kinase: dtymk (104926019).

Name of this pathway: Metabolic pathways - Larimichthys crocea (large yellow croaker)
KEGG pathway lco01100
